guanosine deoxyribonucleotides de novo biosynthesis II in an organism or community that the file does not name
Subsystem of SGB_021 (petemeng/metagenomics-best-practices), a genome-scale metabolic model of an organism or community that the file does not name. It holds 17 reactions and 2 genes.

- ATP + 2'-Deoxy-5-hydroxymethylcytidine-5'-diphosphate <-> ADP + 2'-Deoxy-5-hydroxymethylcytidine-5'-triphosphate in the cytosol. ATP:2'-deoxy-5-hydroxymethylcytidine-5'-diphosphate phosphotransferase (EC 2.7.4.6), encoded by SGB_021__k141_57052_8. KEGG R00139; MetaNetX MNXR106405.
- ATP + UDP <-> ADP + UTP in the cytosol. ATP:UDP phosphotransferase (EC 2.7.4.6), encoded by SGB_021__k141_57052_8. KEGG R00156; MetaNetX MNXR101935.
- ATP + GDP <-> ADP + GTP in the cytosol. ATP:GDP phosphotransferase (EC 2.7.4.6), encoded by SGB_021__k141_57052_8. KEGG R00330; MetaNetX MNXR96119.
- ATP + NDP <-> ADP + NTP in the cytosol. ATP:nucleoside-diphosphate phosphotransferase (EC 2.7.4.6), encoded by SGB_021__k141_57052_8. KEGG R00331; MetaNetX MNXR106478.
- ATP + CDP <-> ADP + CTP in the cytosol. ATP:CDP phosphotransferase (EC 2.7.4.6), encoded by SGB_021__k141_57052_8. KEGG R00570; MetaNetX MNXR101936.
- ATP + IDP <-> ADP + ITP in the cytosol. ATP:IDP phosphotransferase (EC 2.7.4.6), encoded by SGB_021__k141_57052_8. KEGG R00722; MetaNetX MNXR101941.
- ATP + dTDP <-> ADP + TTP in the cytosol. ATP:dTDP phosphotransferase (EC 2.7.4.6), encoded by SGB_021__k141_57052_8. KEGG R02093; MetaNetX MNXR101937.
- ATP + dIDP <-> ADP + dITP in the cytosol. ATP:dIDP phosphotransferase (EC 2.7.4.6), encoded by SGB_021__k141_57052_8. KEGG R03530; MetaNetX MNXR101934.
- ATP + dADP <-> ADP + dATP in the cytosol. ATP:dADP phosphotransferase (EC 2.7.4.6), encoded by SGB_021__k141_57052_8. KEGG R01137; MetaNetX MNXR101940.
- ATP + dGDP <-> ADP + dGTP in the cytosol. ATP:dGDP phosphotransferase (EC 2.7.4.6), encoded by SGB_021__k141_57052_8. KEGG R01857; MetaNetX MNXR96118.
- ATP + dCDP <-> ADP + dCTP in the cytosol. ATP:dCDP phosphotransferase (EC 2.7.4.6), encoded by SGB_021__k141_57052_8. KEGG R02326; MetaNetX MNXR101939.
- ATP + dUDP <-> ADP + dUTP in the cytosol. ATP:dUDP phosphotransferase (EC 2.7.4.6), encoded by SGB_021__k141_57052_8. KEGG R02331; MetaNetX MNXR101938.
- ADP + trdrd -> H2O + dADP + trdox in the cytosol. 2'-Deoxyadenosine 5'-diphosphate:oxidized-thioredoxin 2'-oxidoreductase (EC 1.17.4.1), encoded by SGB_021__k141_14180_2. KEGG R02017; MetaNetX MNXR104060.
- H2O + trdox + 2'-Deoxyribonucleoside diphosphate <-> trdrd + Ribonucleoside diphosphate in the cytosol. 2'-Deoxyribonucleoside diphosphate:oxidized-thioredoxin 2'-oxidoreductase (EC 1.17.4.1), encoded by SGB_021__k141_14180_2. KEGG R04294; MetaNetX MNXR108790.
- GDP + trdrd -> H2O + dGDP + trdox in the cytosol. 2'-Deoxyguanosine 5'-diphosphate:oxidized-thioredoxin 2'-oxidoreductase (EC 1.17.4.1), encoded by SGB_021__k141_14180_2. KEGG R02019; MetaNetX MNXR104062.
- UDP + trdrd -> H2O + dUDP + trdox in the cytosol. 2'-Deoxyuridine 5'-diphosphate:oxidized-thioredoxin 2'-oxidoreductase (EC 1.17.4.1), encoded by SGB_021__k141_14180_2. KEGG R02018; MetaNetX MNXR104066.
- CDP + trdrd -> H2O + dCDP + trdox in the cytosol. 2'-Deoxycytidine diphosphate:oxidized-thioredoxin 2'-oxidoreductase (EC 1.17.4.1), encoded by SGB_021__k141_14180_2. KEGG R02024; MetaNetX MNXR104064.